Transport, periplasmatic in Shigella flexneri K 218 (part 2 of 5)
Subsystem of AGORA2 Shigella flexneri K 218, a genome-scale metabolic model of Shigella flexneri K 218, version 2.01. It holds 1046 reactions.

196. N-(4-Hydroxyphenyl)Propanamide Glucuronide (AM5 Glucuronide) diffusion extracellular to periplasm
   N-(4-Hydroxyphenyl)Propanamide Glucuronide (AM5 Glucuronide) [extracellular space] <-> N-(4-Hydroxyphenyl)Propanamide Glucuronide (AM5 Glucuronide) [periplasm]

197. Glucuronate transport in via proton symport N-(4-Hydroxyphenyl)Propanamide Glucuronide (AM5 Glucuronide), periplasmatic
   N-(4-Hydroxyphenyl)Propanamide Glucuronide (AM5 Glucuronide) [periplasm] + H+ [periplasm] -> N-(4-Hydroxyphenyl)Propanamide Glucuronide (AM5 Glucuronide) [cytosol] + H+ [cytosol]

198. beta-glucuronidase reaction product export N-(4-Hydroxyphenyl)Propanamide (AM5), periplasmatic
   N-(4-Hydroxyphenyl)Propanamide (AM5) [cytosol] -> N-(4-Hydroxyphenyl)Propanamide (AM5) [periplasm]

199. N-(4-Hydroxyphenyl)Propanamide (AM5) diffusion extracellular to periplasm
   N-(4-Hydroxyphenyl)Propanamide (AM5) [extracellular space] <-> N-(4-Hydroxyphenyl)Propanamide (AM5) [periplasm]

200. Desmethylnoralfentanil Glucuronide (AM6 Glucuronide) diffusion extracellular to periplasm
   Desmethylnoralfentanil Glucuronide (AM6 Glucuronide) [extracellular space] <-> Desmethylnoralfentanil Glucuronide (AM6 Glucuronide) [periplasm]

201. Glucuronate transport in via proton symport Desmethylnoralfentanil Glucuronide (AM6 Glucuronide), periplasmatic
   Desmethylnoralfentanil Glucuronide (AM6 Glucuronide) [periplasm] + H+ [periplasm] -> Desmethylnoralfentanil Glucuronide (AM6 Glucuronide) [cytosol] + H+ [cytosol]

202. beta-glucuronidase reaction product export Desmethylnoralfentanil (AM6), periplasmatic
   Desmethylnoralfentanil (AM6) [cytosol] -> Desmethylnoralfentanil (AM6) [periplasm]

203. Desmethylnoralfentanil (AM6) diffusion extracellular to periplasm
   Desmethylnoralfentanil (AM6) [extracellular space] <-> Desmethylnoralfentanil (AM6) [periplasm]

204. Carboxylamiodarone Glucuronide (M19) diffusion extracellular to periplasm
   Carboxylamiodarone Glucuronide (M19) [extracellular space] <-> Carboxylamiodarone Glucuronide (M19) [periplasm]

205. Glucuronate transport in via proton symport Carboxylamiodarone Glucuronide (M19), periplasmatic
   Carboxylamiodarone Glucuronide (M19) [periplasm] + H+ [periplasm] -> Carboxylamiodarone Glucuronide (M19) [cytosol] + H+ [cytosol]

206. beta-glucuronidase reaction product export Carboxylamiodarone (M12), periplasmatic
   Carboxylamiodarone (M12) [cytosol] -> Carboxylamiodarone (M12) [periplasm]

207. Carboxylamiodarone (M12) diffusion extracellular to periplasm
   Carboxylamiodarone (M12) [extracellular space] <-> Carboxylamiodarone (M12) [periplasm]

208. Amiodarone Glucuronide (M16) diffusion extracellular to periplasm
   Amiodarone Glucuronide (M16) [extracellular space] <-> Amiodarone Glucuronide (M16) [periplasm]

209. Glucuronate transport in via proton symport Amiodarone Glucuronide (M16), periplasmatic
   Amiodarone Glucuronide (M16) [periplasm] + H+ [periplasm] -> Amiodarone Glucuronide (M16) [cytosol] + H+ [cytosol]

210. beta-glucuronidase reaction product export Amiodarone, periplasmatic
   Amiodarone [cytosol] -> Amiodarone [periplasm]

211. Amiodarone diffusion extracellular to periplasm
   Amiodarone [extracellular space] <-> Amiodarone [periplasm]

212. Amantadine M6 Glucuronide diffusion extracellular to periplasm
   Amantadine M6 Glucuronide [extracellular space] <-> Amantadine M6 Glucuronide [periplasm]

213. Glucuronate transport in via proton symport Amantadine M6 Glucuronide, periplasmatic
   Amantadine M6 Glucuronide [periplasm] + H+ [periplasm] -> Amantadine M6 Glucuronide [cytosol] + H+ [cytosol]

214. beta-glucuronidase reaction product export Oxidation Product Of M3 M6, periplasmatic
   Oxidation Product Of M3 M6 [cytosol] -> Oxidation Product Of M3 M6 [periplasm]

215. Oxidation Product Of M3 M6 diffusion extracellular to periplasm
   Oxidation Product Of M3 M6 [extracellular space] <-> Oxidation Product Of M3 M6 [periplasm]

216. 4-Aminobenzoylglycine Glucuronide diffusion extracellular to periplasm
   4-Aminobenzoylglycine Glucuronide [extracellular space] <-> 4-Aminobenzoylglycine Glucuronide [periplasm]

217. Glucuronate transport in via proton symport 4-Aminobenzoylglycine Glucuronide, periplasmatic
   4-Aminobenzoylglycine Glucuronide [periplasm] + H+ [periplasm] -> 4-Aminobenzoylglycine Glucuronide [cytosol] + H+ [cytosol]

218. beta-glucuronidase reaction product export 4-Aminobenzoylglycine, periplasmatic
   4-Aminobenzoylglycine [cytosol] -> 4-Aminobenzoylglycine [periplasm]

219. 4-Aminobenzoylglycine diffusion extracellular to periplasm
   4-Aminobenzoylglycine [extracellular space] <-> 4-Aminobenzoylglycine [periplasm]

220. 7-Amino Nitrozepam diffusion extracellular to periplasm
   7-Amino Nitrozepam [extracellular space] <-> 7-Amino Nitrozepam [periplasm]

221. L-arabinose diffusion extracellular to periplasm
   L-arabinose [extracellular space] <-> L-arabinose [periplasm]

222. L-arabinose transport via ABC system, periplasmatic, EC 3.6.3.17
   L-arabinose [periplasm] + ATP [cytosol] + H2O [cytosol] -> ADP [cytosol] + L-arabinose [cytosol] + H+ [cytosol] + phosphate [cytosol]

223. Arbutin diffusion extracellular to periplasm
   Arbutin [extracellular space] <-> Arbutin [periplasm]

224. arbutin transport via PEP:Pyr PTS, periplasmatic
   Arbutin [periplasm] + Phosphoenolpyruvate [cytosol] -> Arbutin 6-phosphate [cytosol] + Pyruvate [cytosol]

225. L-arginine diffusion extracellular to periplasm
   L-arginine [extracellular space] <-> L-arginine [periplasm]

226. Y+Lat2 Utilized Transport, periplasmatic
   L-arginine [periplasm] + Ornithine [cytosol] <-> L-arginine [cytosol] + Ornithine [periplasm]

227. ornithine transport via ABC system, periplasmatic, EC 3.6.3.21
   ATP [cytosol] + H2O [cytosol] + Ornithine [periplasm] -> ADP [cytosol] + H+ [cytosol] + Ornithine [cytosol] + phosphate [cytosol]

228. putrescine/ornithine antiporter, periplasmatic
   Ornithine [cytosol] + Putrescine [periplasm] <-> Ornithine [periplasm] + Putrescine [cytosol]

229. Ornithine diffusion extracellular to periplasm
   Ornithine [extracellular space] <-> Ornithine [periplasm]

230. arsenite diffusion extracellular to periplasm
   arsenite [extracellular space] <-> arsenite [periplasm]

231. arsenite transport via diffusion, periplasmatic
   arsenite [periplasm] <-> arsenite [cytosol]

232. arsenate diffusion extracellular to periplasm
   arsenate [extracellular space] <-> arsenate [periplasm]

233. Arsenate transport via permease, periplasmatic
   arsenate [periplasm] <-> arsenate [cytosol]

234. L-aspartate diffusion extracellular to periplasm
   L-aspartate [extracellular space] <-> L-aspartate [periplasm]

235. L-aspartate transport via ABC system, periplasmatic, EC 3.6.3.21
   L-aspartate [periplasm] + ATP [cytosol] + H2O [cytosol] -> ADP [cytosol] + L-aspartate [cytosol] + H+ [cytosol] + phosphate [cytosol]

236. Aspartate transport via proton symport (2 H) irreversible, periplasmatic
   L-aspartate [periplasm] + 2 H+ [periplasm] -> L-aspartate [cytosol] + 2 H+ [cytosol]

237. L-asparate transport via proton symport (3 H), periplasmatic
   L-aspartate [periplasm] + 3 H+ [periplasm] -> L-aspartate [cytosol] + 3 H+ [cytosol]

238. L-aspartate transport in via proton symport, periplasmatic
   L-aspartate [periplasm] + H+ [periplasm] -> L-aspartate [cytosol] + H+ [cytosol]

239. beta-glucuronidase reaction product export atorvastatin-acid, periplasmatic
   atorvastatin-acid [cytosol] -> atorvastatin-acid [periplasm]

240. atorvastatin-acid diffusion extracellular to periplasm
   atorvastatin-acid [extracellular space] <-> atorvastatin-acid [periplasm]

241. atorvastatin-acyl-glucuronide / G2 diffusion extracellular to periplasm
   atorvastatin-acyl-glucuronide / G2 [extracellular space] <-> atorvastatin-acyl-glucuronide / G2 [periplasm]

242. Glucuronate transport in via proton symport atorvastatin-acyl-glucuronide / G2, periplasmatic
   atorvastatin-acyl-glucuronide / G2 [periplasm] + H+ [periplasm] -> atorvastatin-acyl-glucuronide / G2 [cytosol] + H+ [cytosol]

243. atorvastatin-ether-glucuronide -G1 diffusion extracellular to periplasm
   atorvastatin-ether-glucuronide -G1 [extracellular space] <-> atorvastatin-ether-glucuronide -G1 [periplasm]

244. Glucuronate transport in via proton symport atorvastatin-ether-glucuronide -G1, periplasmatic
   atorvastatin-ether-glucuronide -G1 [periplasm] + H+ [periplasm] -> atorvastatin-ether-glucuronide -G1 [cytosol] + H+ [cytosol]

245. atorvastatin-lactone-ether-glucuronide / G3 diffusion extracellular to periplasm
   atorvastatin-lactone-ether-glucuronide / G3 [extracellular space] <-> atorvastatin-lactone-ether-glucuronide / G3 [periplasm]

246. Glucuronate transport in via proton symport atorvastatin-lactone-ether-glucuronide / G3, periplasmatic
   atorvastatin-lactone-ether-glucuronide / G3 [periplasm] + H+ [periplasm] -> atorvastatin-lactone-ether-glucuronide / G3 [cytosol] + H+ [cytosol]

247. beta-glucuronidase reaction product export atorvastatin-lactone, periplasmatic
   atorvastatin-lactone [cytosol] -> atorvastatin-lactone [periplasm]

248. atorvastatin-lactone diffusion extracellular to periplasm
   atorvastatin-lactone [extracellular space] <-> atorvastatin-lactone [periplasm]

249. Bis-(P-Hydroxy-Phenyl)-Pyridyl-2-Methane Glucuronide diffusion extracellular to periplasm
   Bis-(P-Hydroxy-Phenyl)-Pyridyl-2-Methane Glucuronide [extracellular space] <-> Bis-(P-Hydroxy-Phenyl)-Pyridyl-2-Methane Glucuronide [periplasm]

250. Glucuronate transport in via proton symport Bis-(P-Hydroxy-Phenyl)-Pyridyl-2-Methane Glucuronide, periplasmatic
   Bis-(P-Hydroxy-Phenyl)-Pyridyl-2-Methane Glucuronide [periplasm] + H+ [periplasm] -> Bis-(P-Hydroxy-Phenyl)-Pyridyl-2-Methane Glucuronide [cytosol] + H+ [cytosol]

251. beta-glucuronidase reaction product export (Bis-(P-Hydroxyphenyl)-Pyridyl-2-Methane, periplasmatic
   (Bis-(P-Hydroxyphenyl)-Pyridyl-2-Methane [cytosol] -> (Bis-(P-Hydroxyphenyl)-Pyridyl-2-Methane [periplasm]

252. (Bis-(P-Hydroxyphenyl)-Pyridyl-2-Methane diffusion extracellular to periplasm
   (Bis-(P-Hydroxyphenyl)-Pyridyl-2-Methane [extracellular space] <-> (Bis-(P-Hydroxyphenyl)-Pyridyl-2-Methane [periplasm]

253. beta-glucuronidase reaction product export BILR 355, periplasmatic
   BILR 355 [cytosol] -> BILR 355 [periplasm]

254. BILR 355 diffusion extracellular to periplasm
   BILR 355 [extracellular space] <-> BILR 355 [periplasm]

255. BILR M10 diffusion extracellular to periplasm
   BILR M10 [extracellular space] <-> BILR M10 [periplasm]

256. Glucuronate transport in via proton symport BILR M10, periplasmatic
   BILR M10 [periplasm] + H+ [periplasm] -> BILR M10 [cytosol] + H+ [cytosol]

257. BILR M12 diffusion extracellular to periplasm
   BILR M12 [extracellular space] <-> BILR M12 [periplasm]

258. Glucuronate transport in via proton symport BILR M12, periplasmatic
   BILR M12 [periplasm] + H+ [periplasm] -> BILR M12 [cytosol] + H+ [cytosol]

259. beta-glucuronidase reaction product export BILR M14, periplasmatic
   BILR M14 [cytosol] -> BILR M14 [periplasm]

260. BILR M14 diffusion extracellular to periplasm
   BILR M14 [extracellular space] <-> BILR M14 [periplasm]

261. BILR M15 diffusion extracellular to periplasm
   BILR M15 [extracellular space] <-> BILR M15 [periplasm]

262. Glucuronate transport in via proton symport BILR M15, periplasmatic
   BILR M15 [periplasm] + H+ [periplasm] -> BILR M15 [cytosol] + H+ [cytosol]

263. BILR M16 diffusion extracellular to periplasm
   BILR M16 [extracellular space] <-> BILR M16 [periplasm]

264. Glucuronate transport in via proton symport BILR M16, periplasmatic
   BILR M16 [periplasm] + H+ [periplasm] -> BILR M16 [cytosol] + H+ [cytosol]

265. beta-glucuronidase reaction product export BILR M7, periplasmatic
   BILR M7 [cytosol] -> BILR M7 [periplasm]

266. BILR M7 diffusion extracellular to periplasm
   BILR M7 [extracellular space] <-> BILR M7 [periplasm]

267. Bosentan Glucuronide diffusion extracellular to periplasm
   Bosentan Glucuronide [extracellular space] <-> Bosentan Glucuronide [periplasm]

268. Glucuronate transport in via proton symport Bosentan Glucuronide, periplasmatic
   Bosentan Glucuronide [periplasm] + H+ [periplasm] -> Bosentan Glucuronide [cytosol] + H+ [cytosol]

269. beta-glucuronidase reaction product export Bosentan, periplasmatic
   Bosentan [cytosol] -> Bosentan [periplasm]

270. Bosentan diffusion extracellular to periplasm
   Bosentan [extracellular space] <-> Bosentan [periplasm]

271. butanesulfonate diffusion extracellular to periplasm
   butanesulfonate [extracellular space] <-> butanesulfonate [periplasm]

272. butanesulfonate transport via ABC system, periplasmatic
   ATP [cytosol] + butanesulfonate [periplasm] + H2O [cytosol] -> ADP [cytosol] + butanesulfonate [cytosol] + H+ [cytosol] + phosphate [cytosol]

273. Benzamide transport via proton symport, periplasm
   Benzamide [periplasm] + H+ [periplasm] <-> Benzamide [cytosol] + H+ [cytosol]

274. Benzoic Acid Glucuronide diffusion extracellular to periplasm
   Benzoic Acid Glucuronide [extracellular space] <-> Benzoic Acid Glucuronide [periplasm]

275. Glucuronate transport in via proton symport Benzoic Acid Glucuronide, periplasmatic
   Benzoic Acid Glucuronide [periplasm] + H+ [periplasm] -> Benzoic Acid Glucuronide [cytosol] + H+ [cytosol]

276. beta-glucuronidase reaction product export Benzoate, periplasmatic
   benzoate [cytosol] -> benzoate [periplasm]

277. benzoate diffusion extracellular to periplasm
   benzoate [extracellular space] <-> benzoate [periplasm]

278. calcium(2+) diffusion extracellular to periplasm, EC 3.6.3.8
   calcium(2+) [extracellular space] <-> calcium(2+) [periplasm]

279. Calcium transport via proton antiport, irreversible, periplasmatic
   calcium(2+) [periplasm] + H+ [cytosol] -> calcium(2+) [cytosol] + H+ [periplasm]

280. S-carboxy ibuprofen glucuronide diffusion extracellular to periplasm
   S-carboxy ibuprofen glucuronide [extracellular space] <-> S-carboxy ibuprofen glucuronide [periplasm]

281. Glucuronate transport in via proton symport (in),S-carboxy ibuprofen glucuronide, periplasmatic
   S-carboxy ibuprofen glucuronide [periplasm] + H+ [periplasm] -> S-carboxy ibuprofen glucuronide [cytosol] + H+ [cytosol]

282. beta-glucuronidase reaction product export,S-carboxy ibuprofen, periplasmatic
   S-carboxy ibuprofen [cytosol] -> S-carboxy ibuprofen [periplasm]

283. S-carboxy ibuprofen diffusion extracellular to periplasm
   S-carboxy ibuprofen [extracellular space] <-> S-carboxy ibuprofen [periplasm]

284. Cob(I)alamin diffusion extracellular to periplasm
   Cob(I)alamin [extracellular space] <-> Cob(I)alamin [periplasm]

285. Cob(1)alamin transport via ABC system, periplasmatic, EC 3.6.3.33
   ATP [cytosol] + Cob(I)alamin [periplasm] + H2O [cytosol] -> ADP [cytosol] + Cob(I)alamin [cytosol] + H+ [cytosol] + phosphate [cytosol]

286. Cobalamin secretion, periplasmatic
   Cob(I)alamin [cytosol] -> Cob(I)alamin [periplasm]

287. Cob(II)alamin diffusion extracellular to periplasm
   Cob(II)alamin [extracellular space] <-> Cob(II)alamin [periplasm]

288. Cob(II)alamin transport via ABC system, periplasmatic
   ATP [cytosol] + Cob(II)alamin [periplasm] + H2O [cytosol] -> ADP [cytosol] + Cob(II)alamin [cytosol] + H+ [cytosol] + phosphate [cytosol]

289. Carbamazepine Glucuronide diffusion extracellular to periplasm
   Carbamazepine Glucuronide [extracellular space] <-> Carbamazepine Glucuronide [periplasm]

290. Glucuronate transport in via proton symport Carbamazepine Glucuronide, periplasmatic
   Carbamazepine Glucuronide [periplasm] + H+ [periplasm] -> Carbamazepine Glucuronide [cytosol] + H+ [cytosol]

291. beta-glucuronidase reaction product export Carbamazepine, periplasmatic
   Carbamazepine [cytosol] -> Carbamazepine [periplasm]

292. Carbamazepine diffusion extracellular to periplasm
   Carbamazepine [extracellular space] <-> Carbamazepine [periplasm]

293. cadmium transport out via ABC system, periplasmatic
   ATP [cytosol] + Cadmium [cytosol] + H2O [cytosol] -> ADP [cytosol] + Cadmium [periplasm] + H+ [cytosol] + phosphate [cytosol]

294. Cadmium diffusion extracellular to periplasm
   Cadmium [extracellular space] <-> Cadmium [periplasm]

295. CD6168 Glucuronide diffusion extracellular to periplasm
   CD6168 Glucuronide [extracellular space] <-> CD6168 Glucuronide [periplasm]

296. Glucuronate transport in via proton symport CD6168 Glucuronide, periplasmatic
   CD6168 Glucuronide [periplasm] + H+ [periplasm] -> CD6168 Glucuronide [cytosol] + H+ [cytosol]

297. beta-glucuronidase reaction product export CD6168, periplasmatic
   CD6168 [cytosol] -> CD6168 [periplasm]

298. CD6168 diffusion extracellular to periplasm
   CD6168 [extracellular space] <-> CD6168 [periplasm]

299. L-cysteinylglycine diffusion extracellular to periplasm
   L-cysteinylglycine [extracellular space] <-> L-cysteinylglycine [periplasm]

300. L-cysteinylglycine transport via ABC system, periplasmatic
   ATP [cytosol] + L-cysteinylglycine [periplasm] + H2O [cytosol] -> ADP [cytosol] + L-cysteinylglycine [cytosol] + H+ [cytosol] + phosphate [cytosol]

301. Chloramphenicol 3-Glucuronide diffusion extracellular to periplasm
   Chloramphenicol 3-Glucuronide [extracellular space] <-> Chloramphenicol 3-Glucuronide [periplasm]

302. Glucuronate transport in via proton symport Chloramphenicol 3-Glucuronide, periplasmatic
   Chloramphenicol 3-Glucuronide [periplasm] + H+ [periplasm] -> Chloramphenicol 3-Glucuronide [cytosol] + H+ [cytosol]

303. beta-glucuronidase reaction product export Chloramphenicol, periplasmatic
   Chloramphenicol [cytosol] -> Chloramphenicol [periplasm]

304. Chloramphenicol diffusion extracellular to periplasm
   Chloramphenicol [extracellular space] <-> Chloramphenicol [periplasm]

305. Citrate diffusion extracellular to periplasm
   Citrate [extracellular space] <-> Citrate [periplasm]

306. Citrate transport via succinate antiport, periplasmatic
   Citrate [periplasm] + Succinate [cytosol] <-> Citrate [cytosol] + Succinate [periplasm]

307. succinate transport via proton symport (2 H), periplasmatic
   2 H+ [periplasm] + Succinate [periplasm] -> 2 H+ [cytosol] + Succinate [cytosol]

308. succinate transport via proton symport, periplasmatic
   H+ [periplasm] + Succinate [periplasm] <-> H+ [cytosol] + Succinate [cytosol]

309. Succintate transport via proton symport (3 H), periplasmatic
   3 H+ [periplasm] + Succinate [periplasm] -> 3 H+ [cytosol] + Succinate [cytosol]

310. Succinate diffusion extracellular to periplasm
   Succinate [extracellular space] <-> Succinate [periplasm]

311. iron (III) dicitrate transport via ABC system, periplasmatic
   ATP [cytosol] + 2 Citrate [periplasm] + Fe3+ [periplasm] + H2O [cytosol] -> ADP [cytosol] + 2 Citrate [cytosol] + Fe3+ [cytosol] + H+ [cytosol] + phosphate [cytosol]

312. Carboxycelecoxib Glucuronide diffusion extracellular to periplasm
   Carboxycelecoxib Glucuronide [extracellular space] <-> Carboxycelecoxib Glucuronide [periplasm]

313. Glucuronate transport in via proton symport Carboxycelecoxib Glucuronide, periplasmatic
   Carboxycelecoxib Glucuronide [periplasm] + H+ [periplasm] -> Carboxycelecoxib Glucuronide [cytosol] + H+ [cytosol]

314. beta-glucuronidase reaction product export Carboxycelecoxib, periplasmatic
   Carboxycelecoxib [cytosol] -> Carboxycelecoxib [periplasm]

315. Carboxycelecoxib diffusion extracellular to periplasm
   Carboxycelecoxib [extracellular space] <-> Carboxycelecoxib [periplasm]

316. Celecoxib Glucuronide diffusion extracellular to periplasm
   Celecoxib Glucuronide [extracellular space] <-> Celecoxib Glucuronide [periplasm]

317. Glucuronate transport in via proton symport Celecoxib Glucuronide, periplasmatic
   Celecoxib Glucuronide [periplasm] + H+ [periplasm] -> Celecoxib Glucuronide [cytosol] + H+ [cytosol]

318. beta-glucuronidase reaction product export Celecoxib, periplasmatic
   Celecoxib [cytosol] -> Celecoxib [periplasm]

319. Celecoxib diffusion extracellular to periplasm
   Celecoxib [extracellular space] <-> Celecoxib [periplasm]

320. beta-glucuronidase reaction product export Clopidogrel Carboxylic Acid, periplasmatic
   Clopidogrel Carboxylic Acid [cytosol] -> Clopidogrel Carboxylic Acid [periplasm]

321. Clopidogrel Carboxylic Acid diffusion extracellular to periplasm
   Clopidogrel Carboxylic Acid [extracellular space] <-> Clopidogrel Carboxylic Acid [periplasm]

322. Clopidogrel Acyl-Beta-D-Glucuronide diffusion extracellular to periplasm
   Clopidogrel Acyl-Beta-D-Glucuronide [extracellular space] <-> Clopidogrel Acyl-Beta-D-Glucuronide [periplasm]

323. Glucuronate transport in via proton symport Clopidogrel Acyl-Beta-D-Glucuronide, periplasmatic
   Clopidogrel Acyl-Beta-D-Glucuronide [periplasm] + H+ [periplasm] -> Clopidogrel Acyl-Beta-D-Glucuronide [cytosol] + H+ [cytosol]

324. Chloride diffusion extracellular to periplasm
   Chloride [extracellular space] <-> Chloride [periplasm]

325. Major Facilitator(MFS) TCDB:2.A.1.14.6, periplasmatic
   Chloride [periplasm] <-> Chloride [cytosol]

326. carbon dioxide diffusion extracellular to periplasm
   CO2 [extracellular space] <-> CO2 [periplasm]

327. CO2 Transporter via Diffusion, periplasmatic
   CO2 [periplasm] <-> CO2 [cytosol]

328. Co2+ diffusion extracellular to periplasm
   Co2+ [extracellular space] <-> Co2+ [periplasm]

329. cobalt transport in/out via permease (no H+), periplasmatic
   Co2+ [cytosol] <-> Co2+ [periplasm]

330. L-Carnitine diffusion extracellular to periplasm
   L-Carnitine [extracellular space] <-> L-Carnitine [periplasm]

331. Carnitine/butyrobetaine antiporter, periplasmatic
   L-Carnitine [periplasm] + gamma-butyrobetaine [cytosol] <-> L-Carnitine [cytosol] + gamma-butyrobetaine [periplasm]

332. gamma-butyrobetaine diffusion extracellular to periplasm
   gamma-butyrobetaine [extracellular space] <-> gamma-butyrobetaine [periplasm]

333. beta-glucuronidase reaction product export cerivastatin-M1, periplasmatic
   cerivastatin-M1 [cytosol] -> cerivastatin-M1 [periplasm]

334. cerivastatin-M1 diffusion extracellular to periplasm
   cerivastatin-M1 [extracellular space] <-> cerivastatin-M1 [periplasm]

335. beta-glucuronidase reaction product export cerivastatin-M23, periplasmatic
   cerivastatin-M23 [cytosol] -> cerivastatin-M23 [periplasm]

336. cerivastatin-M23 diffusion extracellular to periplasm
   cerivastatin-M23 [extracellular space] <-> cerivastatin-M23 [periplasm]

337. crotonobetaine diffusion extracellular to periplasm
   crotonobetaine [extracellular space] <-> crotonobetaine [periplasm]

338. Crotonobetaine transport, periplasmatic
   crotonobetaine [cytosol] -> crotonobetaine [periplasm]

339. Cu2+ diffusion extracellular to periplasm
   Cu2+ [extracellular space] <-> Cu2+ [periplasm]

340. Copper transport via ABC system, periplasmatic
   ATP [cytosol] + Cu2+ [periplasm] + H2O [cytosol] -> ADP [cytosol] + Cu2+ [cytosol] + H+ [cytosol] + phosphate [cytosol]

341. Copper export via ATPase, periplasmatic
   ATP [cytosol] + Cu2+ [cytosol] + H2O [cytosol] -> ADP [cytosol] + Cu2+ [periplasm] + H+ [cytosol] + phosphate [cytosol]

342. cerivastatin-M1-glucuronide diffusion extracellular to periplasm
   cerivastatin-M1-glucuronide [extracellular space] <-> cerivastatin-M1-glucuronide [periplasm]

343. Glucuronate transport in via proton symport cerivastatin-M1-glucuronide, periplasmatic
   cerivastatin-M1-glucuronide [periplasm] + H+ [periplasm] -> cerivastatin-M1-glucuronide [cytosol] + H+ [cytosol]

344. cerivastatin-M23-glucuronide diffusion extracellular to periplasm
   cerivastatin-M23-glucuronide [extracellular space] <-> cerivastatin-M23-glucuronide [periplasm]

345. Glucuronate transport in via proton symport cerivastatin-M23-glucuronide, periplasmatic
   cerivastatin-M23-glucuronide [periplasm] + H+ [periplasm] -> cerivastatin-M23-glucuronide [cytosol] + H+ [cytosol]

346. L-cysteine diffusion extracellular to periplasm
   L-cysteine [extracellular space] <-> L-cysteine [periplasm]

347. L-cysteine reversible transport via proton symport, periplasmatic
   L-cysteine [periplasm] + H+ [periplasm] <-> L-cysteine [cytosol] + H+ [cytosol]

348. Cytidine diffusion extracellular to periplasm
   Cytidine [extracellular space] <-> Cytidine [periplasm]

349. cytidine transport in via proton symport, periplasmatic
   Cytidine [periplasm] + H+ [periplasm] -> Cytidine [cytosol] + H+ [cytosol]

350. Cytidine Transport in via Sodium Symport, periplasmatic
   Cytidine [periplasm] + Sodium [periplasm] -> Cytidine [cytosol] + Sodium [cytosol]

351. Clonazepam diffusion extracellular to periplasm
   Clonazepam [extracellular space] <-> Clonazepam [periplasm]

352. Deaminated Amiodarone Glucuronide (M14) diffusion extracellular to periplasm
   Deaminated Amiodarone Glucuronide (M14) [extracellular space] <-> Deaminated Amiodarone Glucuronide (M14) [periplasm]

353. Glucuronate transport in via proton symport Deaminated Amiodarone Glucuronide (M14), periplasmatic
   Deaminated Amiodarone Glucuronide (M14) [periplasm] + H+ [periplasm] -> Deaminated Amiodarone Glucuronide (M14) [cytosol] + H+ [cytosol]

354. beta-glucuronidase reaction product export Deaminated Amiodarone (M5), periplasmatic
   Deaminated Amiodarone (M5) [cytosol] -> Deaminated Amiodarone (M5) [periplasm]

355. Deaminated Amiodarone (M5) diffusion extracellular to periplasm
   Deaminated Amiodarone (M5) [extracellular space] <-> Deaminated Amiodarone (M5) [periplasm]

356. 2-deoxyadenosine diffusion extracellular to periplasm
   2-deoxyadenosine [extracellular space] <-> 2-deoxyadenosine [periplasm]

357. deoxyadenosine transport in via proton symport reversible, periplasmatic
   2-deoxyadenosine [periplasm] + H+ [periplasm] <-> 2-deoxyadenosine [cytosol] + H+ [cytosol]

358. Diclofenac Acyl Glucuronide diffusion extracellular to periplasm
   Diclofenac Acyl Glucuronide [extracellular space] <-> Diclofenac Acyl Glucuronide [periplasm]

359. Glucuronate transport in via proton symport Diclofenac Acyl Glucuronide, periplasmatic
   Diclofenac Acyl Glucuronide [periplasm] + H+ [periplasm] -> Diclofenac Acyl Glucuronide [cytosol] + H+ [cytosol]

360. beta-glucuronidase reaction product export Diclofenac, periplasmatic
   Diclofenac [cytosol] -> Diclofenac [periplasm]

361. Diclofenac diffusion extracellular to periplasm
   Diclofenac [extracellular space] <-> Diclofenac [periplasm]

362. Deoxycytidine diffusion extracellular to periplasm
   Deoxycytidine [extracellular space] <-> Deoxycytidine [periplasm]

363. deoxycytidine transport in via proton symport reversible, periplasmatic
   Deoxycytidine [periplasm] + H+ [periplasm] <-> Deoxycytidine [cytosol] + H+ [cytosol]

364. Di-N-Desethylamiodarone Glucuronide Conjugate (DDEA_Glc)  diffusion extracellular to periplasm
   Di-N-Desethylamiodarone Glucuronide Conjugate (DDEA_Glc) [extracellular space] <-> Di-N-Desethylamiodarone Glucuronide Conjugate (DDEA_Glc) [periplasm]

365. Glucuronate transport in via proton symport Di-N-Desethylamiodarone Glucuronide Conjugate (DDEA_Glc), periplasmatic
   Di-N-Desethylamiodarone Glucuronide Conjugate (DDEA_Glc) [periplasm] + H+ [periplasm] -> Di-N-Desethylamiodarone Glucuronide Conjugate (DDEA_Glc) [cytosol] + H+ [cytosol]

366. beta-glucuronidase reaction product export Di-N-Desethylamiodarone (DDEA), periplasmatic
   Di-N-Desethylamiodarone (DDEA) [cytosol] -> Di-N-Desethylamiodarone (DDEA) [periplasm]

367. Di-N-Desethylamiodarone (DDEA)  diffusion extracellular to periplasm
   Di-N-Desethylamiodarone (DDEA) [extracellular space] <-> Di-N-Desethylamiodarone (DDEA) [periplasm]

368. Desmethylastemozole Glucuronide diffusion extracellular to periplasm
   Desmethylastemozole Glucuronide [extracellular space] <-> Desmethylastemozole Glucuronide [periplasm]

369. Glucuronate transport in via proton symport Desmethylastemozole Glucuronide, periplasmatic
   Desmethylastemozole Glucuronide [periplasm] + H+ [periplasm] -> Desmethylastemozole Glucuronide [cytosol] + H+ [cytosol]

370. beta-glucuronidase reaction product export Desmethylastemizole, periplasmatic
   Desmethylastemizole [cytosol] -> Desmethylastemizole [periplasm]

371. Desmethylastemizole diffusion extracellular to periplasm
   Desmethylastemizole [extracellular space] <-> Desmethylastemizole [periplasm]

372. Gemcitabine diffusion extracellular to periplasm
   Gemcitabine [extracellular space] <-> Gemcitabine [periplasm]

373. Cytidine Deaminase (Gemcitabine), periplasmatic
   Gemcitabine + H2O + H+ -> 2,2-Difluorodeoxyuridine + Ammonium  (periplasm)

374. 2,2-Difluorodeoxyuridine diffusion extracellular to periplasm
   2,2-Difluorodeoxyuridine [extracellular space] <-> 2,2-Difluorodeoxyuridine [periplasm]

375. Deoxyguanosine diffusion extracellular to periplasm
   Deoxyguanosine [extracellular space] <-> Deoxyguanosine [periplasm]

376. deoxyguanosine transport in via proton symport, periplasmatic
   Deoxyguanosine [periplasm] + H+ [periplasm] -> Deoxyguanosine [cytosol] + H+ [cytosol]

377. 5,6-Dihydro-5-fluorouracil diffusion extracellular to periplasm
   5,6-Dihydro-5-fluorouracil [extracellular space] <-> 5,6-Dihydro-5-fluorouracil [periplasm]

378. 5,6-Dihydro 5-Fluoro Uracil Transport via Faciliated Diffusion, periplasmatic
   5,6-Dihydro-5-fluorouracil [periplasm] <-> 5,6-Dihydro-5-fluorouracil [cytosol]

379. Digoxin 16-Glucuronide diffusion extracellular to periplasm
   Digoxin 16-Glucuronide [extracellular space] <-> Digoxin 16-Glucuronide [periplasm]

380. Glucuronate transport in via proton symport Digoxin 16-Glucuronide, periplasmatic
   Digoxin 16-Glucuronide [periplasm] + H+ [periplasm] -> Digoxin 16-Glucuronide [cytosol] + H+ [cytosol]

381. beta-glucuronidase reaction product export Digoxin, periplasmatic
   Digoxin [cytosol] -> Digoxin [periplasm]

382. Digoxin diffusion extracellular to periplasm
   Digoxin [extracellular space] <-> Digoxin [periplasm]

383. Deoxyinosine diffusion extracellular to periplasm
   Deoxyinosine [extracellular space] <-> Deoxyinosine [periplasm]

384. deoxyinosine transport in via proton symport, periplasmatic
   Deoxyinosine [periplasm] + H+ [periplasm] -> Deoxyinosine [cytosol] + H+ [cytosol]

385. Deleobuvir Glucuronide diffusion extracellular to periplasm
   Deleobuvir Glucuronide [extracellular space] <-> Deleobuvir Glucuronide [periplasm]

386. Glucuronate transport in via proton symport Deleobuvir Glucuronide, periplasmatic
   Deleobuvir Glucuronide [periplasm] + H+ [periplasm] -> Deleobuvir Glucuronide [cytosol] + H+ [cytosol]

387. beta-glucuronidase reaction product export Deleobuvir, periplasmatic
   Deleobuvir [cytosol] -> Deleobuvir [periplasm]

388. Deleobuvir diffusion extracellular to periplasm
   Deleobuvir [extracellular space] <-> Deleobuvir [periplasm]

389. Dimethyl sulfoxide diffusion extracellular to periplasm
   Dimethyl sulfoxide [extracellular space] <-> Dimethyl sulfoxide [periplasm]

390. Dimethyl sulfide diffusion extracellular to periplasm
   Dimethyl sulfide [extracellular space] <-> Dimethyl sulfide [periplasm]

391. beta-glucuronidase reaction product export 5-O-Desmethyl Donepezil, periplasmatic
   5-O-Desmethyl Donepezil [cytosol] -> 5-O-Desmethyl Donepezil [periplasm]

392. 5-O-Desmethyl Donepezil diffusion extracellular to periplasm
   5-O-Desmethyl Donepezil [extracellular space] <-> 5-O-Desmethyl Donepezil [periplasm]

393. beta-glucuronidase reaction product export 6-O-Desmethyldonepezil, periplasmatic
   6-O-Desmethyldonepezil [cytosol] -> 6-O-Desmethyldonepezil [periplasm]

394. 6-O-Desmethyldonepezil diffusion extracellular to periplasm
   6-O-Desmethyldonepezil [extracellular space] <-> 6-O-Desmethyldonepezil [periplasm]

395. Donepezil Metabolite M11 diffusion extracellular to periplasm
   Donepezil Metabolite M11 [extracellular space] <-> Donepezil Metabolite M11 [periplasm]

396. Glucuronate transport in via proton symport Donepezil Metabolite M11, periplasmatic
   Donepezil Metabolite M11 [periplasm] + H+ [periplasm] -> Donepezil Metabolite M11 [cytosol] + H+ [cytosol]

397. Donepezil Metabolite M12 diffusion extracellular to periplasm
   Donepezil Metabolite M12 [extracellular space] <-> Donepezil Metabolite M12 [periplasm]

398. Glucuronate transport in via proton symport Donepezil Metabolite M12, periplasmatic
   Donepezil Metabolite M12 [periplasm] + H+ [periplasm] -> Donepezil Metabolite M12 [cytosol] + H+ [cytosol]

399. Donepezil Metabolite M13 diffusion extracellular to periplasm
   Donepezil Metabolite M13 [extracellular space] <-> Donepezil Metabolite M13 [periplasm]

400. Glucuronate transport in via proton symport Donepezil Metabolite M13, periplasmatic
   Donepezil Metabolite M13 [periplasm] + H+ [periplasm] -> Donepezil Metabolite M13 [cytosol] + H+ [cytosol]

401. Donepezil Metabolite M14 diffusion extracellular to periplasm
   Donepezil Metabolite M14 [extracellular space] <-> Donepezil Metabolite M14 [periplasm]

402. Glucuronate transport in via proton symport Donepezil Metabolite M14, periplasmatic
   Donepezil Metabolite M14 [periplasm] + H+ [periplasm] -> Donepezil Metabolite M14 [cytosol] + H+ [cytosol]

403. beta-glucuronidase reaction product export Donepezil Metabolite M9, periplasmatic
   Donepezil Metabolite M9 [cytosol] -> Donepezil Metabolite M9 [periplasm]

404. Donepezil Metabolite M9 diffusion extracellular to periplasm
   Donepezil Metabolite M9 [extracellular space] <-> Donepezil Metabolite M9 [periplasm]

405. Etravarine Dihydroxylated Glucuronide diffusion extracellular to periplasm
   Etravarine Dihydroxylated Glucuronide [extracellular space] <-> Etravarine Dihydroxylated Glucuronide [periplasm]

406. Glucuronate transport in via proton symport Etravarine Dihydroxylated Glucuronide, periplasmatic
   Etravarine Dihydroxylated Glucuronide [periplasm] + H+ [periplasm] -> Etravarine Dihydroxylated Glucuronide [cytosol] + H+ [cytosol]

407. beta-glucuronidase reaction product export Etravarine Dihydroxylated (M4  M5  M6), periplasmatic
   Etravarine Dihydroxylated (M4, M5, M6) [cytosol] -> Etravarine Dihydroxylated (M4, M5, M6) [periplasm]

408. Etravarine Dihydroxylated (M4, M5, M6) diffusion extracellular to periplasm
   Etravarine Dihydroxylated (M4, M5, M6) [extracellular space] <-> Etravarine Dihydroxylated (M4, M5, M6) [periplasm]

409. Dihydroxyvoriconazole Glucuronide diffusion extracellular to periplasm
   Dihydroxyvoriconazole Glucuronide [extracellular space] <-> Dihydroxyvoriconazole Glucuronide [periplasm]

410. Glucuronate transport in via proton symport Dihydroxyvoriconazole Glucuronide, periplasmatic
   Dihydroxyvoriconazole Glucuronide [periplasm] + H+ [periplasm] -> Dihydroxyvoriconazole Glucuronide [cytosol] + H+ [cytosol]

411. beta-glucuronidase reaction product export Dihydroxyvoriconazole, periplasmatic
   Dihydroxyvoriconazole [cytosol] -> Dihydroxyvoriconazole [periplasm]